SRR9275364.asm1 (Gibbons-Lab/2021_microbiome_course_data): Glycerophospholipid metabolism
Organism: an organism or community that the file does not name
88 reactions and 9 genes.
The model file names no subsystems; reactions are grouped by the subsystem or pathway that their identifiers have in BiGG, VMH, KEGG or MetaCyc, so a group may be only a fragment of its pathway.

reaction | equation | compartment | EC | gene rule | PMID
2AGPEAT120: 2-acyl-glycerophospho-ethanolamine acyltransferase (n-C12:0) | 2-Acyl-sn-glycero-3-phosphoethanolamine (n-C12:0) + ATP + Dodecanoate (n-C12:0) => AMP + Phosphatidylethanolamine (didodecanoyl, n-C12:0) + Diphosphate | cytosol | - | k141_60_89 | -
2AGPEAT140: 2-acyl-glycerophospho-ethanolamine acyltransferase (n-C14:0) | 2-Acyl-sn-glycero-3-phosphoethanolamine (n-C14:0) + ATP + Tetradecanoate (n-C14:0) => AMP + Phosphatidylethanolamine (ditetradecanoyl, n-C14:0) + Diphosphate | cytosol | - | k141_60_89 | -
2AGPEAT160: 2-acyl-glycerophospho-ethanolamine acyltransferase (n-C16:0) | 2-Acyl-sn-glycero-3-phosphoethanolamine (n-C16:0) + ATP + Hexadecanoate (n-C16:0) => AMP + Phosphatidylethanolamine (dihexadecanoyl, n-C16:0) + Diphosphate | cytosol | 2.3.1.40 | k141_60_89 | -
2AGPEAT180: 2-acyl-glycerophospho-ethanolamine acyltransferase (n-C18:0) | 2-Acyl-sn-glycero-3-phosphoethanolamine (n-C18:0) + ATP + Octadecanoate (n-C18:0) => AMP + Phosphatidylethanolamine (dioctadecanoyl, n-C18:0) + Diphosphate | cytosol | 2.3.1.40 | k141_60_89 | -
2AGPEAT181: 2-acyl-glycerophospho-ethanolamine acyltransferase (n-C18:1) | 2-Acyl-sn-glycero-3-phosphoethanolamine (n-C18:1) + ATP + Octadecenoate (n-C18:1) => AMP + Phosphatidylethanolamine (dioctadec-11-enoyl, n-C18:1) + Diphosphate | cytosol | - | k141_60_89 | -
2AGPGAT120: 2-acyl-glycerophospho-glycerol acyltransferase (n-C12:0) | 2-Acyl-sn-glycero-3-phosphoglycerol (n-C12:0) + ATP + Dodecanoate (n-C12:0) => AMP + Phosphatidylglycerol (didodecanoyl, n-C12:0) + Diphosphate | cytosol | - | k141_60_89 | -
2AGPGAT140: 2-acyl-glycerophospho-glycerol acyltransferase (n-C14:0) | 2-Acyl-sn-glycero-3-phosphoglycerol (n-C14:0) + ATP + Tetradecanoate (n-C14:0) => AMP + Phosphatidylglycerol (ditetradecanoyl, n-C14:0) + Diphosphate | cytosol | - | k141_60_89 | -
2AGPGAT160: 2-acyl-glycerophospho-glycerol acyltransferase (n-C16:0) | 2-Acyl-sn-glycero-3-phosphoglycerol (n-C16:0) + ATP + Hexadecanoate (n-C16:0) => AMP + Phosphatidylglycerol (dihexadecanoyl, n-C16:0) + Diphosphate | cytosol | - | k141_60_89 | -
CLPNS160: Cardiolipin synthase (n-C16:0) | 2 Phosphatidylglycerol (dihexadecanoyl, n-C16:0) <=> Cardiolipin (tetrahexadecanoyl, n-C16:0) + Glycerol | cytosol | - | - | -
CLS | CDP-1,2-dihexadecanoylglycerol + Phosphatidylglycerol (dihexadecanoyl, n-C16:0) <=> Cardiolipin (tetrahexadecanoyl, n-C16:0) + CMP + H+ | cytosol | - | - | -
2AGPGAT180: 2-acyl-glycerophospho-glycerol acyltransferase (n-C18:0) | 2-Acyl-sn-glycero-3-phosphoglycerol (n-C18:0) + ATP + Octadecanoate (n-C18:0) => AMP + Phosphatidylglycerol (dioctadecanoyl, n-C18:0) + Diphosphate | cytosol | - | k141_60_89 | -
2AGPGAT181: 2-acyl-glycerophospho-glycerol acyltransferase (n-C18:1) | 2-Acyl-sn-glycero-3-phosphoglycerol (n-C18:1) + ATP + Octadecenoate (n-C18:1) => AMP + Phosphatidylglycerol (dioctadec-11-enoyl, n-C18:1) + Diphosphate | cytosol | - | k141_60_89 | -
DAGK140: Diacylglycerol kinase (n-C14:0) | 1,2-Diacyl-sn-glycerol (ditetradecanoyl, n-C14:0) + ATP => ADP + H+ + 1,2-ditetradecanoyl-sn-glycerol 3-phosphate | cytosol | - | - | -
DASYN140: CDP-diacylglycerol synthetase (n-C14:0) | CTP + H+ + 1,2-ditetradecanoyl-sn-glycerol 3-phosphate => CDP-1,2-ditetradecanoylglycerol + Diphosphate | cytosol | 2.7.7.41 | k141_53_174 | -
PGSA140: Phosphatidylglycerol synthase (n-C14:0) | CDP-1,2-ditetradecanoylglycerol + Glycerol 3-phosphate => CMP + H+ + Phosphatidylglycerophosphate (ditetradecanoyl, n-C14:0) | cytosol | - | k141_21_85 or k141_53_185 | -
DAGK141: Diacylglycerol kinase (n-C14:1) | 1,2-Diacyl-sn-glycerol (ditetradec-7-enoyl, n-C14:1) + ATP => ADP + H+ + 1,2-ditetradec-7-enoyl-sn-glycerol 3-phosphate | cytosol | - | - | -
DASYN141: CDP-diacylglycerol synthetase (n-C14:1) | CTP + H+ + 1,2-ditetradec-7-enoyl-sn-glycerol 3-phosphate => CDP-1,2-ditetradec-7-enoylglycerol + Diphosphate | cytosol | 2.7.7.41 | k141_53_174 | -
PGSA141: Phosphatidylglycerol synthase (n-C14:1) | CDP-1,2-ditetradec-7-enoylglycerol + Glycerol 3-phosphate => CMP + H+ + Phosphatidylglycerophosphate (ditetradec-7-enoyl, n-C14:1) | cytosol | - | k141_21_85 or k141_53_185 | -
DAGK160: Diacylglycerol kinase (n-C16:0) | 1,2-Diacyl-sn-glycerol (dihexadecanoyl, n-C16:0) + ATP => ADP + H+ + 1,2-dihexadecanoyl-sn-glycerol 3-phosphate | cytosol | 2.7.1.107 | k141_0_172 | -
DASYN160: CDP-diacylglycerol synthetase (n-C16:0) | CTP + H+ + 1,2-dihexadecanoyl-sn-glycerol 3-phosphate => CDP-1,2-dihexadecanoylglycerol + Diphosphate | cytosol | 2.7.7.41 | k141_53_174 | -
CDAPPA160: CDP-Diacylglycerol pyrophostatase (n-C16:0) | CDP-1,2-dihexadecanoylglycerol + H2O => CMP + 2 H+ + 1,2-dihexadecanoyl-sn-glycerol 3-phosphate | cytosol | 3.6.1.26 | - | -
PGSA160: Phosphatidylglycerol synthase (n-C16:0) | CDP-1,2-dihexadecanoylglycerol + Glycerol 3-phosphate => CMP + H+ + Phosphatidylglycerophosphate (dihexadecanoyl, n-C16:0) | cytosol | 2.7.8.5 | k141_21_85 or k141_53_185 | -
PGPP160: Phosphatidylglycerol phosphate phosphatase (n-C16:0) | H2O + Phosphatidylglycerophosphate (dihexadecanoyl, n-C16:0) => Phosphatidylglycerol (dihexadecanoyl, n-C16:0) + Phosphate | cytosol | 3.1.3.27 | k141_51_8 | -
DAGK161: Diacylglycerol kinase (n-C16:1) | 1,2-Diacyl-sn-glycerol (dihexadec-9-enoyl, n-C16:1) + ATP => ADP + H+ + 1,2-dihexadec-9-enoyl-sn-glycerol 3-phosphate | cytosol | - | - | -
DASYN161: CDP-diacylglycerol synthetase (n-C16:1) | CTP + H+ + 1,2-dihexadec-9-enoyl-sn-glycerol 3-phosphate => CDP-1,2-dihexadec-9-enoylglycerol + Diphosphate | cytosol | 2.7.7.41 | k141_53_174 | -
PGSA161: Phosphatidylglycerol synthase (n-C16:1) | CDP-1,2-dihexadec-9-enoylglycerol + Glycerol 3-phosphate => CMP + H+ + Phosphatidylglycerophosphate (dihexadec-9-enoyl, n-C16:1) | cytosol | 2.7.8.5 | k141_21_85 or k141_53_185 | -
DAGK180: Diacylglycerol kinase (n-C18:0) | 1,2-Diacyl-sn-glycerol (dioctadecanoyl, n-C18:0) + ATP => ADP + H+ + 1,2-dioctadecanoyl-sn-glycerol 3-phosphate | cytosol | - | - | -
DASYN180: CDP-diacylglycerol synthetase (n-C18:0) | CTP + H+ + 1,2-dioctadecanoyl-sn-glycerol 3-phosphate => CDP-1,2-dioctadecanoylglycerol + Diphosphate | cytosol | 2.7.7.41 | k141_53_174 | -
PGSA180: Phosphatidylglycerol synthase (n-C18:0) | CDP-1,2-dioctadecanoylglycerol + Glycerol 3-phosphate => CMP + H+ + Phosphatidylglycerophosphate (dioctadecanoyl, n-C18:0) | cytosol | 2.7.8.5 | k141_21_85 or k141_53_185 | -
DAGK181: Diacylglycerol kinase (n-C18:1) | 1,2-Diacyl-sn-glycerol (dioctadec-11-enoyl, n-C18:1) + ATP => ADP + H+ + 1,2-dioctadec-11-enoyl-sn-glycerol 3-phosphate | cytosol | - | - | -
DASYN181: CDP-diacylglycerol synthetase (n-C18:1) | CTP + H+ + 1,2-dioctadec-11-enoyl-sn-glycerol 3-phosphate => CDP-1,2-dioctadec-11-enoylglycerol + Diphosphate | cytosol | 2.7.7.41 | k141_53_174 | -
PGSA181: Phosphatidylglycerol synthase (n-C18:1) | CDP-1,2-dioctadec-11-enoylglycerol + Glycerol 3-phosphate => CMP + H+ + Phosphatidylglycerophosphate (dioctadec-11-enoyl, n-C18:1) | cytosol | 2.7.8.5 | k141_21_85 or k141_53_185 | -
G3PD1ir: Glycerol 3 phosphate dehydrogenase  NAD | Dihydroxyacetone phosphate + H+ + Nicotinamide adenine dinucleotide - reduced <=> Glycerol 3-phosphate + Nicotinamide adenine dinucleotide | cytosol | 1.1.1.8, 1.1.1.94 | k141_35_72 | -
G3PAT120: Glycerol-3-phosphate acyltransferase (C12:0) | Dodecanoyl-ACP (n-C12:0ACP) + Glycerol 3-phosphate => 1-dodecanoyl-sn-glycerol 3-phosphate + Acyl carrier protein | cytosol | 2.3.1.15 | - | -
AGPAT120: 1-tetradecanoyl-sn-glycerol 3-phosphate O-acyltransferase (n-C12:0) | 1-dodecanoyl-sn-glycerol 3-phosphate + Dodecanoyl-ACP (n-C12:0ACP) => Acyl carrier protein + 1,2-didodecanoyl-sn-glycerol 3-phosphate | cytosol | 2.3.1.51 | k141_21_96 | -
DASYN120: CDP-diacylglycerol synthetase (n-C12:0) | CTP + H+ + 1,2-didodecanoyl-sn-glycerol 3-phosphate => CDP-1,2-didodecanoylglycerol + Diphosphate | cytosol | 2.7.7.41 | k141_53_174 | -
PGSA120: Phosphatidylglycerol synthase (n-C12:0) | CDP-1,2-didodecanoylglycerol + Glycerol 3-phosphate => CMP + H+ + Phosphatidylglycerophosphate (didodecanoyl, n-C12:0) | cytosol | 2.7.8.5 | k141_21_85 or k141_53_185 | -
G3PAT141: Glycerol-3-phosphate acyltransferase (C14:1) | Glycerol 3-phosphate + Cis-tetradec-7-enoyl-[acyl-carrier protein] (n-C14:1) => 1-tetradec-7-enoyl-sn-glycerol 3-phosphate + Acyl carrier protein | cytosol | 2.3.1.15 | - | -
AGPAT141: 1-tetradec-7-enoyl-sn-glycerol 3-phosphate O-acyltransferase (n-C14:1) | 1-tetradec-7-enoyl-sn-glycerol 3-phosphate + Cis-tetradec-7-enoyl-[acyl-carrier protein] (n-C14:1) => Acyl carrier protein + 1,2-ditetradec-7-enoyl-sn-glycerol 3-phosphate | cytosol | 2.3.1.51 | k141_21_96 | -
G3PAT161: Glycerol-3-phosphate acyltransferase (C16:1) | Glycerol 3-phosphate + Cis-hexadec-9-enoyl-[acyl-carrier protein] (n-C16:1) => 1-hexadec-9-enoyl-sn-glycerol 3-phosphate + Acyl carrier protein | cytosol | 2.3.1.15 | - | -
AGPAT161: 1-hexadec-7-enoyl-sn-glycerol 3-phosphate O-acyltransferase (n-C16:1) | 1-hexadec-9-enoyl-sn-glycerol 3-phosphate + Cis-hexadec-9-enoyl-[acyl-carrier protein] (n-C16:1) => Acyl carrier protein + 1,2-dihexadec-9-enoyl-sn-glycerol 3-phosphate | cytosol | 2.3.1.51 | k141_21_96 | -
GPDDA1: Glycerophosphodiester phosphodiesterase (Glycerophosphocholine) | Sn-Glycero-3-phosphocholine + H2O => Choline + Glycerol 3-phosphate + H+ | cytosol | 3.1.4.2, 3.1.4.46 | k141_0_160 | -
GPDDA2: Glycerophosphodiester phosphodiesterase (Glycerophosphoethanolamine) | Sn-Glycero-3-phosphoethanolamine + H2O => Ethanolamine + Glycerol 3-phosphate + H+ | cytosol | 3.1.4.2, 3.1.4.46 | k141_0_160 | -
GPDDA5: Glycerophosphodiester phosphodiesterase (Glycerophosphoinositol) | Sn-Glycero-3-phospho-1-inositol + H2O => Glycerol 3-phosphate + H+ + Myo-Inositol | cytosol | 3.1.4.44 | k141_0_160 | -
LPLIPAL2G141: Lysophospholipase L2 (2-acylglycerophosphoglycerol, n-C14:1) | 2-Acyl-sn-glycero-3-phosphoglycerol (n-C14:1) + H2O => Glycerophosphoglycerol + H+ + Tetradecenoate (n-C14:1) | cytosol | - | - | -
GPDDA4: Glycerophosphodiester phosphodiesterase (Glycerophosphoglycerol) | Glycerophosphoglycerol + H2O => Glycerol 3-phosphate + Glycerol + H+ | cytosol | 3.1.4.46 | k141_0_160 | -
2AGPEAT141: 2-acyl-glycerophospho-ethanolamine acyltransferase (n-C14:1) | 2-Acyl-sn-glycero-3-phosphoethanolamine (n-C14:1) + ATP + Tetradecenoate (n-C14:1) => AMP + Phosphatidylethanolamine (ditetradec-7-enoyl, n-C14:1) + Diphosphate | cytosol | - | k141_60_89 | -
2AGPGAT141: 2-acyl-glycerophospho-glycerol acyltransferase (n-C14:1) | 2-Acyl-sn-glycero-3-phosphoglycerol (n-C14:1) + ATP + Tetradecenoate (n-C14:1) => AMP + Phosphatidylglycerol (ditetradec-7-enoyl, n-C14:1) + Diphosphate | cytosol | - | k141_60_89 | -
LPLIPAL2G161: Lysophospholipase L2 (2-acylglycerophosphoglycerol, n-C16:1) | 2-Acyl-sn-glycero-3-phosphoglycerol (n-C16:1) + H2O => Glycerophosphoglycerol + H+ + Hexadecenoate (n-C16:1) | cytosol | - | - | -
2AGPEAT161: 2-acyl-glycerophospho-ethanolamine acyltransferase (n-C16:1) | 2-Acyl-sn-glycero-3-phosphoethanolamine (n-C16:1) + ATP + Hexadecenoate (n-C16:1) => AMP + Phosphatidylethanolamine (dihexadec-9enoyl, n-C16:1) + Diphosphate | cytosol | - | k141_60_89 | -
2AGPGAT161: 2-acyl-glycerophospho-glycerol acyltransferase (n-C16:1) | 2-Acyl-sn-glycero-3-phosphoglycerol (n-C16:1) + ATP + Hexadecenoate (n-C16:1) => AMP + Phosphatidylglycerol (dihexadec-9-enoyl, n-C16:1) + Diphosphate | cytosol | - | k141_60_89 | -
PAPA141pp: Phosphatidate phosphatase (periplasmic, n-C14:1) | H2O + 1,2-ditetradec-7-enoyl-sn-glycerol 3-phosphate => 1,2-Diacyl-sn-glycerol (ditetradec-7-enoyl, n-C14:1) + Phosphate | periplasm | - | - | -
PAPA160pp: Phosphatidate phosphatase (periplasmic, n-C16:0) | H2O + 1,2-dihexadecanoyl-sn-glycerol 3-phosphate => 1,2-Diacyl-sn-glycerol (dihexadecanoyl, n-C16:0) + Phosphate | periplasm | 3.1.3.4 | - | -
PAPA161pp: Phosphatidate phosphatase (periplasmic, n-C16:1) | H2O + 1,2-dihexadec-9-enoyl-sn-glycerol 3-phosphate => 1,2-Diacyl-sn-glycerol (dihexadec-9-enoyl, n-C16:1) + Phosphate | periplasm | - | - | -
PGPP120pp: Phosphatidylglycerol phosphate phosphatase (periplasm, n-C14:0) | H2O + Phosphatidylglycerophosphate (didodecanoyl, n-C12:0) => Phosphatidylglycerol (didodecanoyl, n-C12:0) + Phosphate | periplasm | 3.1.3.27 | - | -
PLIPA1G120pp: Phospholipase A1 (phosphatidylglycerol, n-C12:0) (periplasm) | H2O + Phosphatidylglycerol (didodecanoyl, n-C12:0) => 2-Acyl-sn-glycero-3-phosphoglycerol (n-C12:0) + Dodecanoate (n-C12:0) + H+ | periplasm | - | - | -
PLIPA2G120pp: Phospholipase A2 (phosphatidylglycerol, n-C12:0) (periplasm) | H2O + Phosphatidylglycerol (didodecanoyl, n-C12:0) => 1-Acyl-sn-glycero-3-phosphoglycerol (n-C12:0) + Dodecanoate (n-C12:0) + H+ | periplasm | - | - | -
LPLIPAL1G120pp: Lysophospholipase L1 (2-acylglycerophosphoglycerol, n-C12:0) (periplasm) | 1-Acyl-sn-glycero-3-phosphoglycerol (n-C12:0) + H2O => Dodecanoate (n-C12:0) + Glycerophosphoglycerol + H+ | periplasm | - | - | -
PGPP140pp: Phosphatidylglycerol phosphate phosphatase (periplasm, n-C14:0) | H2O + Phosphatidylglycerophosphate (ditetradecanoyl, n-C14:0) => Phosphatidylglycerol (ditetradecanoyl, n-C14:0) + Phosphate | periplasm | - | - | -
CLPNS140pp: Cardiolipin synthase (periplasmic, n-C14:0) | 2 Phosphatidylglycerol (ditetradecanoyl, n-C14:0) <=> Cardiolipin (tetratetradecanoyl, n-C14:0) + Glycerol | periplasm | - | - | -
CLPNH140pp: Cardiolipin hydrolase (periplasm, n-C14:0) | Cardiolipin (tetratetradecanoyl, n-C14:0) + H2O => H+ + 1,2-ditetradecanoyl-sn-glycerol 3-phosphate + Phosphatidylglycerol (ditetradecanoyl, n-C14:0) | periplasm | - | - | -
PAPA140pp: Phosphatidate phosphatase (periplasmic, n-C14:0) | H2O + 1,2-ditetradecanoyl-sn-glycerol 3-phosphate => 1,2-Diacyl-sn-glycerol (ditetradecanoyl, n-C14:0) + Phosphate | periplasm | - | - | -
PLIPA1G140pp: Phospholipase A1 (phosphatidylglycerol, n-C14:0) (periplasm) | H2O + Phosphatidylglycerol (ditetradecanoyl, n-C14:0) => 2-Acyl-sn-glycero-3-phosphoglycerol (n-C14:0) + H+ + Tetradecanoate (n-C14:0) | periplasm | - | - | -
CLPNS180pp: Cardiolipin synthase (periplasmic, n-C18:0) | 2 Phosphatidylglycerol (dioctadecanoyl, n-C18:0) <=> Cardiolipin (tetraoctadecanoyl, n-C18:0) + Glycerol | periplasm | - | - | -
CLPNH180pp: Cardiolipin hydrolase (periplasm, n-C18:0) | Cardiolipin (tetraoctadecanoyl, n-C18:0) + H2O => H+ + 1,2-dioctadecanoyl-sn-glycerol 3-phosphate + Phosphatidylglycerol (dioctadecanoyl, n-C18:0) | periplasm | - | - | -
PAPA180pp: Phosphatidate phosphatase (periplasmic, n-C18:0) | H2O + 1,2-dioctadecanoyl-sn-glycerol 3-phosphate => 1,2-Diacyl-sn-glycerol (dioctadecanoyl, n-C18:0) + Phosphate | periplasm | - | - | -
PLIPA1G180pp: Phospholipase A1 (phosphatidylglycerol, n-C18:0) (periplasm) | H2O + Phosphatidylglycerol (dioctadecanoyl, n-C18:0) => 2-Acyl-sn-glycero-3-phosphoglycerol (n-C18:0) + H+ + Octadecanoate (n-C18:0) | periplasm | - | - | -
CLPNS181pp: Cardiolipin synthase (periplasmic, n-C18:1) | 2 Phosphatidylglycerol (dioctadec-11-enoyl, n-C18:1) <=> Cardiolipin (tetraoctadec-11-enoyl, n-C18:1) + Glycerol | periplasm | - | - | -
CLPNH181pp: Cardiolipin hydrolase (periplasm, n-C18:1) | Cardiolipin (tetraoctadec-11-enoyl, n-C18:1) + H2O => H+ + 1,2-dioctadec-11-enoyl-sn-glycerol 3-phosphate + Phosphatidylglycerol (dioctadec-11-enoyl, n-C18:1) | periplasm | - | - | -
PAPA181pp: Phosphatidate phosphatase (periplasmic, n-C18:1) | H2O + 1,2-dioctadec-11-enoyl-sn-glycerol 3-phosphate => 1,2-Diacyl-sn-glycerol (dioctadec-11-enoyl, n-C18:1) + Phosphate | periplasm | - | - | -
PLIPA1G181pp: Phospholipase A1 (phosphatidylglycerol, n-C18:1) (periplasm) | H2O + Phosphatidylglycerol (dioctadec-11-enoyl, n-C18:1) => 2-Acyl-sn-glycero-3-phosphoglycerol (n-C18:1) + H+ + Octadecenoate (n-C18:1) | periplasm | - | - | -
PGPP141pp: Phosphatidylglycerol phosphate phosphatase (periplasm, n-C14:1) | H2O + Phosphatidylglycerophosphate (ditetradec-7-enoyl, n-C14:1) => Phosphatidylglycerol (ditetradec-7-enoyl, n-C14:1) + Phosphate | periplasm | - | - | -
PLIPA1G141pp: Phospholipase A1 (phosphatidylglycerol, n-C14:1) (periplasm) | H2O + Phosphatidylglycerol (ditetradec-7-enoyl, n-C14:1) => 2-Acyl-sn-glycero-3-phosphoglycerol (n-C14:1) + H+ + Tetradecenoate (n-C14:1) | periplasm | - | - | -
PGPP160pp: Phosphatidylglycerol phosphate phosphatase (periplasm, n-C16:0) | H2O + Phosphatidylglycerophosphate (dihexadecanoyl, n-C16:0) => Phosphatidylglycerol (dihexadecanoyl, n-C16:0) + Phosphate | periplasm | 3.1.3.27 | - | -
PLIPA1G160pp: Phospholipase A1 (phosphatidylglycerol, n-C16:0) (periplasm) | H2O + Phosphatidylglycerol (dihexadecanoyl, n-C16:0) => 2-Acyl-sn-glycero-3-phosphoglycerol (n-C16:0) + H+ + Hexadecanoate (n-C16:0) | periplasm | - | - | -
PGPP161pp: Phosphatidylglycerol phosphate phosphatase (periplasm, n-C16:1) | H2O + Phosphatidylglycerophosphate (dihexadec-9-enoyl, n-C16:1) => Phosphatidylglycerol (dihexadec-9-enoyl, n-C16:1) + Phosphate | periplasm | 3.1.3.27 | - | -
PLIPA1G161pp: Phospholipase A1 (phosphatidylglycerol, n-C16:1) (periplasm) | H2O + Phosphatidylglycerol (dihexadec-9-enoyl, n-C16:1) => 2-Acyl-sn-glycero-3-phosphoglycerol (n-C16:1) + H+ + Hexadecenoate (n-C16:1) | periplasm | - | - | -
PGPP180pp: Phosphatidylglycerol phosphate phosphatase (periplasm, n-C18:0) | H2O + Phosphatidylglycerophosphate (dioctadecanoyl, n-C18:0) => Phosphatidylglycerol (dioctadecanoyl, n-C18:0) + Phosphate | periplasm | 3.1.3.27 | - | -
PGPP181pp: Phosphatidylglycerol phosphate phosphatase (periplasm, n-C18:1) | H2O + Phosphatidylglycerophosphate (dioctadec-11-enoyl, n-C18:1) => Phosphatidylglycerol (dioctadec-11-enoyl, n-C18:1) + Phosphate | periplasm | 3.1.3.27 | - | -
PLIPA1E120pp: Phospholipase A1 (phosphatidylethanolamine, n-C12:0) (periplasm) | H2O + Phosphatidylethanolamine (didodecanoyl, n-C12:0) => 2-Acyl-sn-glycero-3-phosphoethanolamine (n-C12:0) + Dodecanoate (n-C12:0) + H+ | periplasm | - | - | -
PLIPA1E140pp: Phospholipase A1 (phosphatidylethanolamine, n-C14:0) (periplasm) | H2O + Phosphatidylethanolamine (ditetradecanoyl, n-C14:0) => 2-Acyl-sn-glycero-3-phosphoethanolamine (n-C14:0) + H+ + Tetradecanoate (n-C14:0) | periplasm | - | - | -
PLIPA1E141pp: Phospholipase A1 (phosphatidylethanolamine, n-C14:1) (periplasm) | H2O + Phosphatidylethanolamine (ditetradec-7-enoyl, n-C14:1) => 2-Acyl-sn-glycero-3-phosphoethanolamine (n-C14:1) + H+ + Tetradecenoate (n-C14:1) | periplasm | - | - | -
PLIPA1E160pp: Phospholipase A1 (phosphatidylethanolamine, n-C16:0) (periplasm) | H2O + Phosphatidylethanolamine (dihexadecanoyl, n-C16:0) => 2-Acyl-sn-glycero-3-phosphoethanolamine (n-C16:0) + H+ + Hexadecanoate (n-C16:0) | periplasm | 3.1.1.32 | - | -
PLIPA1E161pp: Phospholipase A1 (phosphatidylethanolamine, n-C16:1) (periplasm) | H2O + Phosphatidylethanolamine (dihexadec-9enoyl, n-C16:1) => 2-Acyl-sn-glycero-3-phosphoethanolamine (n-C16:1) + H+ + Hexadecenoate (n-C16:1) | periplasm | - | - | -
PLIPA1E180pp: Phospholipase A1 (phosphatidylethanolamine, n-C18:0) (periplasm) | H2O + Phosphatidylethanolamine (dioctadecanoyl, n-C18:0) => 2-Acyl-sn-glycero-3-phosphoethanolamine (n-C18:0) + H+ + Octadecanoate (n-C18:0) | periplasm | 3.1.1.32 | - | -
PLIPA1E181pp: Phospholipase A1 (phosphatidylethanolamine, n-C18:1) (periplasm) | H2O + Phosphatidylethanolamine (dioctadec-11-enoyl, n-C18:1) => 2-Acyl-sn-glycero-3-phosphoethanolamine (n-C18:1) + H+ + Octadecenoate (n-C18:1) | periplasm | - | - | -
PLIPA2A120pp: Phospholipase A2 (phosphatidate, n-C12:0) (periplasm) | H2O + 1,2-didodecanoyl-sn-glycerol 3-phosphate => 1-dodecanoyl-sn-glycerol 3-phosphate + Dodecanoate (n-C12:0) + H+ | periplasm | 3.1.1.4 | - | -
LPLIPAL1A120pp: Lysophospholipase L1 (2-acylglycerophosphotidate, n-C12:0) (periplasm) | 1-dodecanoyl-sn-glycerol 3-phosphate + H2O => Dodecanoate (n-C12:0) + Glycerol 3-phosphate + H+ | periplasm | 3.1.1.5 | - | -